EMBL GEMs Campylobacter jejuni subsp jejuni NCTC 11168 ATCC 700819: Sulfur metabolism
Organism: Campylobacter jejuni subsp jejuni NCTC 11168 ATCC 700819
3 reactions and 1 gene.
The model file names no subsystems; reactions are grouped by the subsystem or pathway that their identifiers have in BiGG, VMH, KEGG or MetaCyc, so a group may be only a fragment of its pathway.

1. PAPSSH, EC 3.6.2.2
   H2O + 3'-Phosphoadenylyl sulfate -> 2 H+ + Adenosine 3',5'-bisphosphate + Sulfate  (cytosol)

2. Sulfite reductase (menaquinol) periplasmic (SULR2pp)
   3 Menaquinol 8 [cytosol] + 2 H+ [periplasm] + Sulfite [periplasm] -> 3 Menaquinone 8 [cytosol] + 3 H2O [periplasm] + Hydrogen sulfide [periplasm]

3. Sulfite reductase (cytochrome) periplasmic (SULRpp)
   8 H+ + Sulfite + 6 Periplasmic cytochromes c type - reduced -> 3 H2O + Hydrogen sulfide + 6 Periplasmic cytochromes c type oxidized  (periplasm)
   Genes: YP_002344745.1